Homo sapiens (matthiaskoenig/cy3sbml): genome-scale metabolic model of Homo sapiens
File iAT_PLT_636.xml in the GitHub repository matthiaskoenig/cy3sbml.
This is a metabolism model of Homo sapiens in SBML format.
Redistribution and use of any part of this model from BiGG Models knowledge-base, with or without modification, are permitted provided that the following conditions are met: Redistributions of this SBML file must retain the above copyright notice, this list of conditions and the following disclaimer. Redistributions in a different form must reproduce the above copyright notice, this list of conditions and the following disclaimer in the documentation and/or other materials provided with the distribution. This model is distributed in the hope that it will be useful, but WITHOUT ANY WARRANTY; without even the implied warranty of MERCHANTABILITY or FITNESS FOR A PARTICULAR PURPOSE.
Redistributions of this SBML file must retain the above copyright notice, this list of conditions and the following disclaimer.
Redistributions in a different form must reproduce the above copyright notice, this list of conditions and the following disclaimer in the documentation and/or other materials provided with the distribution.
For specific licensing terms about this particular model and regulations of commercial use, see this model in BiGG Models knowledge-base.

The model has 1008 reactions, 738 metabolites and 636 genes. Metabolites by compartment: cytosol 486, mitochondria 114, extracellular space 106, endoplasmic reticulum 18, peroxisome/glyoxysome 8, lysosome 6.

Subsystems (reactions, genes):
- Expanded Glycerophospholipid metabolism: 150, 40
- Exchange and demand reactions: 121, 0
- Transport, Extracellular: 120, 84
- Expanded Phospholipid metabolism: 80, 9
- Expanded DAG metabolism: 70, 21
- Nucleotides: 38, 62
- Transport, Mitochondrial: 38, 9
- Tyrosine metabolism: 24, 23
- Valine, Leucine, and Isoleucine Metabolism: 21, 23
- Glycolysis/Gluconeogenesis: 21, 45
- Pyruvate Metabolism: 17, 19
- Carnitine shuttle: 16, 3
- Eicosanoid Metabolism: 15, 13
- Transport, Endoplasmic Reticular: 15, 1
- Tryptophan metabolism: 15, 19
- Citric Acid Cycle: 14, 23
- Folate Metabolism: 14, 6
- Pentose Phosphate Pathway: 11, 11
- Glutamate metabolism: 10, 12
- IMP Biosynthesis: 10, 6
- Heme Biosynthesis: 9, 7
- Glutathione Metabolism: 9, 14
- Fatty acid oxidation: 9, 5
- Purine Catabolism: 8, 5
- Pyrimidine Catabolism: 8, 7
- Fructose and Mannose Metabolism: 8, 16
- Urea cycle/amino group metabolism: 7, 6
- Fatty acid elongation: 7, 1
- Pentose and Glucuronate Interconversions: 6, 2
- Transport, Peroxisomal: 6, 0
- ROS Detoxification: 6, 3
- Lysine Metabolism: 6, 7
- Proline Metabolism: 6, 4
- Glycerophospholipid Metabolism: 6, 9
- Phenylalanine metabolism: 6, 7
- Starch and Sucrose Metabolism: 6, 9
- Galactose metabolism: 5, 4
- Cysteine Metabolism: 5, 4
- NAD Metabolism: 5, 5
- Miscellaneous: 5, 14
- Oxidative Phosphorylation: 5, 91
- Glycine, Serine, and Threonine Metabolism: 5, 8
- Fatty acid activation: 5, 4
- Alanine and Aspartate Metabolism: 5, 5
- Inositol Phosphate Metabolism: 5, 6
- Reactions with no subsystem: 4, 5
- Transport, Lysosomal: 4, 0
- Salvage Pathway: 3, 2
- Cholesterol Metabolism: 3, 2
- Tetrahydrobiopterin: 2, 1
- Steroid Metabolism: 2, 2
- Sphingolipid Metabolism: 2, 1
- Propanoate Metabolism: 2, 2
- Heme Degradation: 2, 4
- Methionine Metabolism: 2, 4
- Pyrimidine Biosynthesis: 1, 1
- Biomass and maintenance functions: 1, 0
- beta-Alanine metabolism: 1, 1
- Fatty Acid Metabolism: 1, 2
- CYP Metabolism: 1, 2
- Histidine Metabolism: 1, 2